Tryptophan metabolism in Blautia coccoides == Blautia producta (metagenomic species pangenome msp_0180)
Subsystem of Gut microbiome atlas model msp_0180, a genome-scale metabolic model of Blautia coccoides == Blautia producta (metagenomic species pangenome msp_0180). It holds 9 reactions.
The model file names no subsystems; reactions are grouped by the subsystem or pathway that their identifiers have in BiGG, VMH, KEGG or MetaCyc, so a group may be only a fragment of its pathway.

1. L-Tryptophan:oxygen 2-oxidoreductase(decarboxylating), EC 1.13.12.3
   O2 + L-Tryptophan → H2O + CO2 + Indole-3-acetamide  (cytosol)

2. Indole-3-acetamide amidohydrolase, EC 3.5.1.4
   H2O + Indole-3-acetamide → NH3 + Indoleacetate  (cytosol)

3. 3-Indoleacetonitrile aminohydrolase, EC 3.5.5.1
   2 H2O + 3-Indoleacetonitrile ⇌ NH3 + Indoleacetate  (cytosol)

4. N-Formylanthranilate amidohydrolase, EC 3.5.1.9
   H2O + Formylanthranilate ⇌ Formate + H+ + Anthranilate  (cytosol)

5. N-Formyl-L-kynurenine amidohydrolase, EC 3.5.1.9
   H2O + N-Formylkynurenine ⇌ Formate + H+ + L-Kynurenine  (cytosol)

6. Aryl-formylamine amidohydrolase, EC 3.5.1.9
   H2O + 5-Hydroxy-N-formylkynurenine ⇌ Formate + H+ + 5-Hydroxykynurenine  (cytosol)

7. Indole-3-acetaldehyde:NAD+ oxidoreductase, EC 1.2.1.3
   H2O + NAD + Indoleacetaldehyde → NADH + 2 H+ + Indoleacetate  (cytosol)

8. 5-Hydroxyindoleacetaldehyde:NAD+ oxidoreductase, EC 1.2.1.3
   H2O + NAD + 5-Hydroxyindoleacetaldehyde → NADH + 2 H+ + 5-Hydroxyindoleacetate  (cytosol)

9. Hydorogen-peroxide:hydrogen-peroxide oxidoreductase, EC 1.11.1.6
   4 O2 + 2 3-Hydroxyanthranilate → 2 H2O2 + 2 O2- + Cinnavalininate  (cytosol)